Primary bile acid biosynthesis in Alistipes finegoldii (strain DSM 17242 / JCM 16770 / AHN 2437 / CCUG 46020 / CIP 107999)
Subsystem of Path2Models BMID000000142574, a genome-scale metabolic model of Alistipes finegoldii (strain DSM 17242 / JCM 16770 / AHN 2437 / CCUG 46020 / CIP 107999). It holds 2 reactions and 2 genes.
The model assigns no subsystems; reactions are grouped by the KEGG pathway of their KEGG reaction, so a group may be only a fragment of its pathway. Arrows are two-way because the pipeline did not curate directions.

1. Glycocholate amidohydrolase, EC 3.5.1.24
   glycocholate + H2O ⇌ glycine + cholate  (intracellular)
   Genes: Alfi_1795 or Alfi_2825

2. Taurocholate amidohydrolase, EC 3.5.1.24
   H2O + Taurocholate ⇌ taurine + cholate  (intracellular)
   Genes: Alfi_1795 or Alfi_2825

Genes: Alfi_1795, Alfi_2825